AGORA2 Vibrio campbellii HY01: Glycolysis/gluconeogenesis
Organism: Vibrio campbellii HY01
33 reactions and 38 genes.

1. 6-phospho-beta-glucosidase, EC 3.2.1.86
   H2O + Salicin 6-phosphate -> 2-(Hydroxymethyl)phenol + D-Glucose 6-phosphate  (cytosol)
   Genes: Vibrio_campbellii_HY01__.RAST.CDS.1223 or Vibrio_campbellii_HY01__.RAST.CDS.731

2. alpha-D-Glucose 6-phosphate ketol-isomerase, EC 5.3.1.9
   D-Glucose 6-phosphate <-> beta-D-glucose 6-phosphate  (cytosol)
   Genes: Vibrio_campbellii_HY01__.RAST.CDS.2325

3. beta-D-Glucose 6-phosphate ketol-isomerase, EC 5.3.1.9
   beta-D-glucose 6-phosphate <-> D-Fructose 6-phosphate  (cytosol)
   Genes: Vibrio_campbellii_HY01__.RAST.CDS.2325

4. Phosphofructokinase, EC 2.7.1.11
   ATP + D-Fructose 6-phosphate -> ADP + D-Fructose 1,6-bisphosphate + H+  (cytosol)
   Genes: Vibrio_campbellii_HY01__.RAST.CDS.4888

5. Fructose-Bisphosphate Aldolase, EC 4.1.2.13
   D-Fructose 1,6-bisphosphate <-> Dihydroxyacetone phosphate + Glyceraldehyde 3-phosphate  (cytosol)
   Genes: Vibrio_campbellii_HY01__.RAST.CDS.2305

6. Triose-Phosphate Isomerase, EC 5.3.1.1
   Dihydroxyacetone phosphate <-> Glyceraldehyde 3-phosphate  (cytosol)
   Genes: Vibrio_campbellii_HY01__.RAST.CDS.3255

7. Glyceraldehyde-3-Phosphate Dehydrogenase, EC 1.2.1.12, 1.2.1.59
   Glyceraldehyde 3-phosphate + NAD+ + phosphate <-> 3-Phospho-D-glyceroyl phosphate + H+ + NADH  (cytosol)
   Genes: Vibrio_campbellii_HY01__.RAST.CDS.2107 or Vibrio_campbellii_HY01__.RAST.CDS.694

8. D-Glyceraldehyde-3-phosphate:NADP+ oxidoreductase(phosphorylating), EC 1.2.1.13, 1.2.1.59
   Glyceraldehyde 3-phosphate + NADP+ + phosphate <-> 3-Phospho-D-glyceroyl phosphate + H+ + NADPH  (cytosol)
   Genes: Vibrio_campbellii_HY01__.RAST.CDS.402

9. Phosphoglycerate Kinase, EC 2.7.2.3
   3-Phospho-D-glycerate + ATP <-> 3-Phospho-D-glyceroyl phosphate + ADP  (cytosol)
   Genes: Vibrio_campbellii_HY01__.RAST.CDS.326 or Vibrio_campbellii_HY01__.RAST.CDS.325

10. Fructose-Bisphosphatase, EC 3.1.3.11
   D-Fructose 1,6-bisphosphate + H2O -> D-Fructose 6-phosphate + phosphate  (cytosol)
   Genes: Vibrio_campbellii_HY01__.RAST.CDS.3260 or Vibrio_campbellii_HY01__.RAST.CDS.1971

11. Glucose-6-Phosphate Isomerase, EC 5.3.1.9
   D-Glucose 6-phosphate <-> D-Fructose 6-phosphate  (cytosol)
   Genes: Vibrio_campbellii_HY01__.RAST.CDS.2325

12. Phosphoglucomutase, EC 5.4.2.2, 5.4.2.5, 5.4.2.8
   D-Glucose 1-phosphate <-> D-Glucose 6-phosphate  (cytosol)
   Genes: Vibrio_campbellii_HY01__.RAST.CDS.3972

13. Salicin 6 phosphate glucohydrolase, EC 3.2.1.86
   H2O + Salicin 6-phosphate -> 2-(Hydroxymethyl)phenol + beta-D-glucose 6-phosphate  (cytosol)
   Genes: Vibrio_campbellii_HY01__.RAST.CDS.731 or Vibrio_campbellii_HY01__.RAST.CDS.1223

14. Arbutin 6-phosphate glucohydrolase, EC 3.2.1.86
   Arbutin 6-phosphate + H2O -> D-Glucose 6-phosphate + Hydroquinone  (cytosol)
   Genes: Vibrio_campbellii_HY01__.RAST.CDS.731 or Vibrio_campbellii_HY01__.RAST.CDS.1223

15. Arbutin 6-phosphate glucohydrolase, EC 3.2.1.86
   Arbutin 6-phosphate + H2O -> beta-D-glucose 6-phosphate + Hydroquinone  (cytosol)
   Genes: Vibrio_campbellii_HY01__.RAST.CDS.1223 or Vibrio_campbellii_HY01__.RAST.CDS.731

16. alcohol dehydrogenase (ethanol), EC 1.1.1.1, 1.1.1.71
   Ethanol + NAD+ <-> Acetaldehyde + H+ + NADH  (cytosol)
   Genes: Vibrio_campbellii_HY01__.RAST.CDS.722 or Vibrio_campbellii_HY01__.RAST.CDS.467 or Vibrio_campbellii_HY01__.RAST.CDS.165 or Vibrio_campbellii_HY01__.RAST.CDS.721

17. Aldehyde Dehydrogenase (Acetaldehyde, NAD), EC 1.2.1.3, 1.2.1.5
   Acetaldehyde + H2O + NAD+ -> Acetate + 2 H+ + NADH  (cytosol)
   Genes: Vibrio_campbellii_HY01__.RAST.CDS.4073 or Vibrio_campbellii_HY01__.RAST.CDS.1955 or Vibrio_campbellii_HY01__.RAST.CDS.3899

18. Acetyl Coenzyme A Synthetase, EC 6.2.1.1
   Acetate + ATP + CoA -> Acetyl-CoA + AMP + Diphosphate  (cytosol)
   Genes: Vibrio_campbellii_HY01__.RAST.CDS.2877

19. pyruvate dehydrogenase (dihydrolipoamide) reversible, EC 2.3.1.12
   S-Acetyldihydrolipoamide + CoA <-> Acetyl-CoA + dihydrolipoamide  (cytosol)
   Genes: Vibrio_campbellii_HY01__.RAST.CDS.2948

20. pyruvate dehydrogenase (dihydrolipoamide dehydrogenase), EC 1.8.1.4
   dihydrolipoamide + NAD+ -> H+ + lipoamide + NADH  (cytosol)
   Genes: (Vibrio_campbellii_HY01__.RAST.CDS.886 or Vibrio_campbellii_HY01__.RAST.CDS.2947) or Vibrio_campbellii_HY01__.RAST.CDS.2947

21. aldehyde dehydrogenase D glyceraldehyde NAD
   D-Glyceraldehyde + H2O + NAD+ -> D-glycerate + 2 H+ + NADH  (cytosol)
   Genes: Vibrio_campbellii_HY01__.RAST.CDS.3899 or Vibrio_campbellii_HY01__.RAST.CDS.4073 or Vibrio_campbellii_HY01__.RAST.CDS.1955

22. 6-phospho-beta-glucosidase, EC 3.2.1.86
   6-Phospho-beta-D-glucosyl-(1,4)-D-glucose + H2O -> D-Glucose 6-phosphate + D-glucose  (cytosol)
   Genes: Vibrio_campbellii_HY01__.RAST.CDS.731 or Vibrio_campbellii_HY01__.RAST.CDS.1223

23. aldose 1-epimerase (glucose), reversible, EC 5.1.3.3
   beta D-glucose <-> D-glucose  (cytosol)
   Genes: Vibrio_campbellii_HY01__.RAST.CDS.3652

24. Hexokinase (D-Glucose:ATP), EC 2.7.1.1, 2.7.1.2
   ATP + D-glucose -> ADP + D-Glucose 6-phosphate + H+  (cytosol)
   Genes: Vibrio_campbellii_HY01__.RAST.CDS.3446

25. Enolase, EC 4.2.1.11
   D-Glycerate 2-phosphate <-> H2O + Phosphoenolpyruvate  (cytosol)
   Genes: Vibrio_campbellii_HY01__.RAST.CDS.4732 or Vibrio_campbellii_HY01__.RAST.CDS.2727

26. Pyruvate Kinase, EC 2.7.1.40
   ADP + H+ + Phosphoenolpyruvate -> ATP + Pyruvate  (cytosol)
   Genes: Vibrio_campbellii_HY01__.RAST.CDS.2015 or Vibrio_campbellii_HY01__.RAST.CDS.4525

27. L-Lactate Dehydrogenase, EC 1.1.1.27
   L-lactate + NAD+ <-> H+ + NADH + Pyruvate  (cytosol)
   Genes: Vibrio_campbellii_HY01__.RAST.CDS.1046

28. phosphoenolpyruvate synthase, EC 2.7.9.2
   ATP + H2O + Pyruvate -> AMP + 2 H+ + Phosphoenolpyruvate + phosphate  (cytosol)
   Genes: Vibrio_campbellii_HY01__.RAST.CDS.2839

29. fructose-1-phosphate kinase, EC 2.7.1.56
   ATP + D-Fructose 1-phosphate -> ADP + D-Fructose 1,6-bisphosphate + H+  (cytosol)
   Genes: Vibrio_campbellii_HY01__.RAST.CDS.1492 and unknown gene

30. glucose-1-phosphate adenylyltransferase, EC 2.7.7.27
   ATP + D-Glucose 1-phosphate + H+ -> ADP alpha-D-glucoside(2-) + Diphosphate  (cytosol)
   Genes: (Vibrio_campbellii_HY01__.RAST.CDS.4303 or Vibrio_campbellii_HY01__.RAST.CDS.1478 or Vibrio_campbellii_HY01__.RAST.CDS.1205) and unknown gene

31. ATPD-glucose 6-phosphotransferase, EC 2.7.1.1
   ATP + beta D-glucose -> ADP + beta-D-glucose 6-phosphate + H+  (cytosol)
   Genes: Vibrio_campbellii_HY01__.RAST.CDS.3446

32. Phosphofructokinase, EC 2.7.1.11
   ATP + D-Tagatose 6-phosphate -> ADP + H+ + D-Tagatose 1,6-biphosphate  (cytosol)
   Genes: (Vibrio_campbellii_HY01__.RAST.CDS.1492 and unknown gene) or Vibrio_campbellii_HY01__.RAST.CDS.4888

33. Phosphoglycerate Mutase, EC 5.4.2.1, 5.4.2.11, 5.4.2.12
   D-Glycerate 2-phosphate <-> 3-Phospho-D-glycerate  (cytosol)
   Genes: Vibrio_campbellii_HY01__.RAST.CDS.4913